1196167.3 (emmamglass/PATHGENN): Valine, leucine and isoleucine biosynthesis
Organism: Listeria monocytogenes serotype 1/2a str. 10-4754
17 reactions and 11 genes.
The model file names no subsystems; reactions are grouped by the subsystem or pathway that their identifiers have in BiGG, VMH, KEGG or MetaCyc, so a group may be only a fragment of its pathway.
Identifiers like lmn:LM5578_2208 are KEGG genes, often of other species, which seem to stand in for this genome's matching genes.

1. (S)-2-acetolactate pyruvate-lyase (carboxylating), EC 2.2.1.6, 4.1.3.18
   2 Pyruvate + H+ -> CO2 + (2S)-2-hydroxy-2-methyl-3-oxobutanoate  (cytosol)
   Genes: lmn:LM5578_2208 or lmo:lmo1985 or lmo:lmo1984

2. (R)-2,3-Dihydroxy-3-methylbutanoate:NADP+ oxidoreductase (isomerizing), EC 1.1.1.86
   NADPH + H+ + (2S)-2-hydroxy-2-methyl-3-oxobutanoate <-> NADP + (2R)-2,3-dihydroxy-3-methylbutanoate  (cytosol)
   Genes: lmos:LMOSLCC7179_1958

3. (R)-2,3-Dihydroxy-3-methylbutanoate hydro-lyase, EC 4.2.1.9
   (2R)-2,3-dihydroxy-3-methylbutanoate -> H2O + 3-Methyl-2-oxobutanoate  (cytosol)
   Genes: lmo:lmo1983

4. 2-Isopropylmalate Synthase, EC 2.3.3.13, 4.1.3.12
   H2O + Acetyl-CoA + 3-Methyl-2-oxobutanoate -> 2-Isopropylmalate + CoA + H+  (cytosol)
   Genes: cdy:F3K33_10860 or lmo:lmo1987

5. Isopropylmalate Isomerase, EC 4.2.1.33
   2-Isopropylmalate <-> H2O + 2-Isopropylmaleate  (cytosol)
   Genes: lmo:lmo1990 or lmo:lmo1989

6. Isopropylmalate Isomerase, EC 4.2.1.33
   3-Isopropylmalate <-> 2-Isopropylmaleate + H2O  (cytosol)
   Genes: lmo:lmo1990 or lmo:lmo1989

7. Valine--Pyruvate Aminotransferase, EC 2.6.1.66
   Pyruvate + L-Valine <-> L-Alanine + 3-Methyl-2-oxobutanoate  (cytosol)
   Genes: lrn:CMV25_06685

8. (S)-2-Acetolactate methylmutase, EC 1.1.1.86, 5.4.99.3
   (2S)-2-hydroxy-2-methyl-3-oxobutanoate <-> 2-Oxo-3-hydroxyisovalerate  (cytosol)
   Genes: lmos:LMOSLCC7179_1958

9. (R)-2,3-Dihydroxy-3-methylbutanoate:NADP+ oxidoreductase, EC 1.1.1.86
   NADP + 2,3-Dihydroxy-isovalerate <-> NADPH + H+ + 2-Oxo-3-hydroxyisovalerate  (cytosol)
   Genes: lmos:LMOSLCC7179_1958

10. (R)-2-Methylmalate Hydro-Lyase, EC 4.2.1.35
   D-Citramalate <-> H2O + Citraconate  (cytosol)
   Genes: lmo:lmo1990 or lmo:lmo1989

11. 2-methylmaleate hydratase
   Citraconate + H2O <-> D-erythro-3-Methylmalate  (cytosol)
   Genes: lmo:lmo1990 or lmo:lmo1989

12. (2R,3S)-3-methylmalate:NAD+ oxidoreductase, EC 1.1.1.85
   NAD + D-erythro-3-Methylmalate -> NADH + CO2 + 2-Oxobutyrate  (cytosol)
   Genes: lmo:lmo1988

13. Acetolactate Synthase, EC 2.2.1.6
   Pyruvate + H+ + 2-Oxobutyrate <-> CO2 + 2-Aceto-2-hydroxybutanoate  (cytosol)
   Genes: lmn:LM5578_2208 or lmo:lmo1985 or lmo:lmo1984

14. (S)-2-Aceto-2-hydroxybutanoate:NADP+ oxidoreductase (isomerizing), EC 1.1.1.86, 5.4.99.3
   2-Aceto-2-hydroxybutanoate <-> (R)-3-Hydroxy-3-methyl-2-oxopentanoate  (cytosol)
   Genes: lmos:LMOSLCC7179_1958

15. (R)-2,3-Dihydroxy-3-methylpentanoate:NADP+ oxidoreductase, EC 1.1.1.86
   NADP + 2,3-Dihydroxy-3-methylvalerate <-> NADPH + H+ + (R)-3-Hydroxy-3-methyl-2-oxopentanoate  (cytosol)
   Genes: lmos:LMOSLCC7179_1958

16. Dihydroxy-Acid Dehydratase, EC 4.2.1.9
   2,3-Dihydroxy-3-methylvalerate -> H2O + 3MOP  (cytosol)
   Genes: lmo:lmo1983

17. (2R,3S)-3-isopropylmalate:NAD+ oxidoreductase, EC 1.1.1.85
   NAD + 3-Isopropylmalate <-> 2-isopropyl-3-oxosuccinate + NADH + H+  (cytosol)
   Genes: lmo:lmo1988

Genes: lmn:LM5578_2208, lmo:lmo1985, lmo:lmo1984, cdy:F3K33_10860, lmo:lmo1987, lmo:lmo1990, lmo:lmo1989, lmo:lmo1983, lmos:LMOSLCC7179_1958, lrn:CMV25_06685, lmo:lmo1988